# Metabolic pathways - Cutibacterium acnes 6609 (part 5 of 6)
KEGG pathway pcn01100
Organism: Cutibacterium acnes 6609 (Prokaryotes > Bacteria > Actinomycetota > Cutibacterium)
The steps and any description are KEGG's general ones. This genome's genes are matched to them by orthology.

## Further reactions
* Tetrahydrofolate <=> 5,10-Methenyltetrahydrofolate. 5'-Phosphoribosylglycinamide + 5,10-Methenyltetrahydrofolate + H2O <=> 5'-Phosphoribosyl-N-formylglycinamide + Tetrahydrofolate (R04326, EC 2.1.2.2). Catalysed by phosphoribosylglycinamide formyltransferase 1: purN.
* Folate <=> Tetrahydrofolate. Tetrahydrofolate + 2 NADP+ <=> Folate + 2 NADPH + 2 H+ (R00940, EC 1.5.1.3). Catalysed by dihydrofolate reductase: TIB1ST10_08585.
* Dihydrofolate <=> Folate. Dihydrofolate + NADP+ <=> Folate + NADPH + H+ (R02236, EC 1.5.1.3). Catalysed by dihydrofolate reductase: TIB1ST10_08585.
* Adenylyl sulfate <=> P1,P4-Bis(5'-adenosyl)tetraphosphate. Adenylyl sulfate + ATP <=> Sulfate + P1,P4-Bis(5'-adenosyl)tetraphosphate (R01618, EC 2.7.7.53). Catalysed by ATP adenylyltransferase: TIB1ST10_05530.
* Adenosine <=> Adenine. Adenosine + H2O <=> Adenine + D-Ribose (R01245, EC 3.2.2.1). Catalysed by purine nucleosidase: TIB1ST10_10540.
* Adenosine <=> Adenine. Adenosine + Orthophosphate <=> Adenine + alpha-D-Ribose 1-phosphate (R01561, EC 2.4.2.1). Catalysed by purine-nucleoside phosphorylase: TIB1ST10_08855; purine-nucleoside/S-methyl-5'-thioadenosine phosphorylase / adenosine deaminase: TIB1ST10_03935.
* AMP <=> Adenine. AMP + Diphosphate <=> Adenine + 5-Phospho-alpha-D-ribose 1-diphosphate (R00190, EC 2.4.2.7). Catalysed by adenine phosphoribosyltransferase: TIB1ST10_05975.
* P1,P4-Bis(5'-adenosyl)tetraphosphate <=> ADP. ADP + ATP <=> Orthophosphate + P1,P4-Bis(5'-adenosyl)tetraphosphate (R00126, EC 2.7.7.53). Catalysed by ATP adenylyltransferase: TIB1ST10_05530.
* dATP <=> dADP. dATP + Pyruvate <=> dADP + Phosphoenolpyruvate (R01138, EC 2.7.1.40). Catalysed by pyruvate kinase: TIB1ST10_03970.
* dADP <=> dAMP. ATP + dAMP <=> ADP + dADP (R01547, EC 2.7.4.3). Catalysed by adenylate kinase: TIB1ST10_09400.
* dAMP <=> Deoxyadenosine. dAMP + H2O <=> Deoxyadenosine + Orthophosphate (R02088, EC 3.1.3.5). Catalysed by 5'-nucleotidase: TIB1ST10_10640; 5'-nucleotidase: TIB1ST10_09955.
* Deoxyadenosine <=> Deoxyinosine. Deoxyadenosine + H2O <=> Deoxyinosine + Ammonia (R02556, EC 3.5.4.4). Catalysed by adenosine deaminase: TIB1ST10_11585.
* Deoxyadenosine <=> Adenine. Deoxyadenosine + Orthophosphate <=> Adenine + 2-Deoxy-D-ribose 1-phosphate (R02557, EC 2.4.2.1). Catalysed by purine-nucleoside phosphorylase: TIB1ST10_08855.
* ATP <=> dATP. ATP + Formate <=> dATP + CO2 + H2O (R11634, EC 1.1.98.6). Catalysed by ribonucleoside-triphosphate reductase (formate): TIB1ST10_10870.
* Cob(I)yrinate a,c diamide <=> Adenosyl cobyrinate a,c diamide. Cob(I)yrinate a,c diamide + ATP <=> Adenosyl cobyrinate a,c diamide + Triphosphate (R05220, EC 2.5.1.17). Catalysed by cob(I)alamin adenosyltransferase: TIB1ST10_06345; cob(I)alamin adenosyltransferase: TIB1ST10_02225.
* 1-(5'-Phosphoribosyl)-5-amino-4-imidazolecarboxamide <=> 5-Amino-4-imidazolecarboxyamide. 1-(5'-Phosphoribosyl)-5-amino-4-imidazolecarboxamide + Diphosphate <=> 5-Amino-4-imidazolecarboxyamide + 5-Phospho-alpha-D-ribose 1-diphosphate (R04378, EC 2.4.2.7). Catalysed by adenine phosphoribosyltransferase: TIB1ST10_05975.
* Inosine <=> Hypoxanthine. Inosine + H2O <=> Hypoxanthine + D-Ribose (R01770, EC 3.2.2.1). Catalysed by purine nucleosidase: TIB1ST10_10540.
* Hypoxanthine <=> Deoxyinosine. Deoxyinosine + Orthophosphate <=> Hypoxanthine + 2-Deoxy-D-ribose 1-phosphate (R02748, EC 2.4.2.1). Catalysed by purine-nucleoside phosphorylase: TIB1ST10_08855.
* IMP <=> Hypoxanthine. IMP + Diphosphate <=> Hypoxanthine + 5-Phospho-alpha-D-ribose 1-diphosphate (R01132, EC 2.4.2.8). Catalysed by hypoxanthine phosphoribosyltransferase: TIB1ST10_01355.
* IMP <=> GMP. IMP + Ammonia + NADP+ <=> GMP + NADPH + H+ (R01134, EC 1.7.1.7). Catalysed by GMP reductase: TIB1ST10_03655.
* Dimethylallyl diphosphate <=> tRNA containing 6-isopentenyladenosine. Dimethylallyl diphosphate + tRNA adenine <=> Diphosphate + tRNA containing 6-isopentenyladenosine (R01122, EC 2.5.1.75). Catalysed by tRNA dimethylallyltransferase: TIB1ST10_05230.
* 3-Methyl-2-oxobutanoic acid <=> [Dihydrolipoyllysine-residue (2-methylpropanoyl)transferase] S-(2-methylpropanoyl)dihydrolipoyllysine. 3-Methyl-2-oxobutanoic acid + Enzyme N6-(lipoyl)lysine <=> [Dihydrolipoyllysine-residue (2-methylpropanoyl)transferase] S-(2-methylpropanoyl)dihydrolipoyllysine + CO2 (R01701, EC 1.2.4.4). Catalysed by 2-oxoisovalerate dehydrogenase E1 component subunit alpha: TIB1ST10_10625; 2-oxoisovalerate dehydrogenase E1 component subunit beta: TIB1ST10_10620.
* 2-Oxobutanoate <=> 2-(alpha-Hydroxypropyl)thiamine diphosphate. 2-Oxobutanoate + Thiamin diphosphate <=> 2-(alpha-Hydroxypropyl)thiamine diphosphate + CO2 (R10996, EC 1.2.4.4). Catalysed by 2-oxoisovalerate dehydrogenase E1 component subunit alpha: TIB1ST10_10625; 2-oxoisovalerate dehydrogenase E1 component subunit beta: TIB1ST10_10620.
* 2-(alpha-Hydroxypropyl)thiamine diphosphate <=> Enzyme N6-(S-propyldihydrolipoyl)lysine. 2-(alpha-Hydroxypropyl)thiamine diphosphate + Enzyme N6-(lipoyl)lysine <=> Enzyme N6-(S-propyldihydrolipoyl)lysine + Thiamin diphosphate (R10997, EC 1.2.4.4). Catalysed by 2-oxoisovalerate dehydrogenase E1 component subunit alpha: TIB1ST10_10625; 2-oxoisovalerate dehydrogenase E1 component subunit beta: TIB1ST10_10620.
* (S)-3-Methyl-2-oxopentanoic acid <=> [Dihydrolipoyllysine-residue (2-methylpropanoyl)transferase] S-(2-methylbutanoyl)dihydrolipoyllysine. (S)-3-Methyl-2-oxopentanoic acid + Enzyme N6-(lipoyl)lysine <=> [Dihydrolipoyllysine-residue (2-methylpropanoyl)transferase] S-(2-methylbutanoyl)dihydrolipoyllysine + CO2 (R04225, EC 1.2.4.4). Catalysed by 2-oxoisovalerate dehydrogenase E1 component subunit alpha: TIB1ST10_10625; 2-oxoisovalerate dehydrogenase E1 component subunit beta: TIB1ST10_10620.
* (S)-2-Methylbutanoyl-CoA <=> [Dihydrolipoyllysine-residue (2-methylpropanoyl)transferase] S-(2-methylbutanoyl)dihydrolipoyllysine. (S)-2-Methylbutanoyl-CoA + Enzyme N6-(dihydrolipoyl)lysine <=> CoA + [Dihydrolipoyllysine-residue (2-methylpropanoyl)transferase] S-(2-methylbutanoyl)dihydrolipoyllysine (R03174, EC 2.3.1.168). Catalysed by 2-oxoisovalerate dehydrogenase E2 component (dihydrolipoyl transacylase): TIB1ST10_10615.
* D-Fructose 1-phosphate <=> Glycerone phosphate. D-Fructose 1-phosphate <=> Glycerone phosphate + D-Glyceraldehyde (R02568, EC 4.1.2.13). Catalysed by fructose-bisphosphate aldolase, class I: TIB1ST10_10295; fructose-bisphosphate aldolase, class II: TIB1ST10_10235.
* D-Fructose <=> D-Fructose 1-phosphate. Protein N(pi)-phospho-L-histidine + D-Fructose <=> Protein histidine + D-Fructose 1-phosphate (R03232, EC 2.7.1.202). Catalysed by fructose PTS system EIIA component: TIB1ST10_11380; fructose PTS system EIIBC or EIIC component: TIB1ST10_00720.
* alpha-D-Glucose <=> beta-D-Glucose (R01602, EC 5.1.3.3). Catalysed by aldose 1-epimerase: TIB1ST10_05210.
* beta-D-Glucose <=> beta-D-Glucose 6-phosphate. ATP + beta-D-Glucose <=> ADP + beta-D-Glucose 6-phosphate (R01600, EC 2.7.1.2). Catalysed by glucokinase: TIB1ST10_03730, TIB1ST10_10505.
* beta-D-Glucose <=> beta-D-Glucose 6-phosphate. Polyphosphate + beta-D-Glucose <=> Polyphosphate + beta-D-Glucose 6-phosphate (R02187, EC 2.7.1.63). Catalysed by polyphosphate glucokinase: TIB1ST10_10790.
* alpha-D-Glucose 6-phosphate <=> alpha-D-Glucose. Protein N(pi)-phospho-L-histidine + D-Glucose <=> Protein histidine + alpha-D-Glucose 6-phosphate (R02738, EC 2.7.1.199). Catalysed by sugar PTS system EIIA component: TIB1ST10_01515, TIB1ST10_03495; glucose PTS system EIICB or EIICBA component: TIB1ST10_01520.
* CTP <=> CMP. CTP + H2O <=> CMP + Diphosphate (R00515, EC 3.6.1.-). Catalysed by nucleoside triphosphate pyrophosphatase: TIB1ST10_08780.
* CMP <=> Cytidine. CMP + H2O <=> Cytidine + Orthophosphate (R00511, EC 3.1.3.5). Catalysed by 5'-nucleotidase: TIB1ST10_10640; 5'-nucleotidase: TIB1ST10_09955.
* Cytidine <=> Uridine. Cytidine + H2O <=> Uridine + Ammonia (R01878, EC 3.5.4.5). Catalysed by cytidine deaminase: TIB1ST10_08895.
* CMP <=> Cytidine. ATP + Cytidine <=> ADP + CMP (R00513, EC 2.7.1.48). Catalysed by uridine kinase: TIB1ST10_08870.
* CMP <=> Cytidine. UTP + Cytidine <=> UDP + CMP (R00516). Catalysed by uridine kinase: TIB1ST10_08870.
* CMP <=> Cytidine. GTP + Cytidine <=> GDP + CMP (R00517, EC 2.7.1.48). Catalysed by uridine kinase: TIB1ST10_08870.
* CMP <=> Cytidine. dATP + Cytidine <=> dADP + CMP (R01548). Catalysed by uridine kinase: TIB1ST10_08870.
* CMP <=> Cytidine. dGTP + Cytidine <=> dGDP + CMP (R02091). Catalysed by uridine kinase: TIB1ST10_08870.
* CMP <=> Cytidine. dCTP + Cytidine <=> dCDP + CMP (R02371). Catalysed by uridine kinase: TIB1ST10_08870.
* CMP <=> Cytidine. dUTP + Cytidine <=> dUDP + CMP (R02372). Catalysed by uridine kinase: TIB1ST10_08870.
* CDP <=> CMP. ATP + CMP <=> ADP + CDP (R00512, EC 2.7.4.25). Catalysed by CMP/dCMP kinase: TIB1ST10_06205.
* dUDP <=> dUMP. ATP + dUMP <=> ADP + dUDP (R02098, EC 2.7.4.9). Catalysed by dTMP kinase: TIB1ST10_01270.
* dUMP <=> dCMP. dCMP + H2O <=> dUMP + Ammonia (R01663, EC 3.5.4.12). Catalysed by dCMP deaminase: TIB1ST10_09935.
* dUTP <=> UTP. UTP + Formate <=> dUTP + CO2 + H2O (R11635, EC 1.1.98.6). Catalysed by ribonucleoside-triphosphate reductase (formate): TIB1ST10_10870.
* CTP <=> dCTP. CTP + Formate <=> dCTP + CO2 + H2O (R11636, EC 1.1.98.6). Catalysed by ribonucleoside-triphosphate reductase (formate): TIB1ST10_10870.
* 5-Aminopentanoate <=> D-Proline (R02825, EC 1.4.1.12). Catalysed by 2,4-diaminopentanoate dehydrogenase: TIB1ST10_11600.
* (2R,5S)-2,5-Diaminohexanoate <=> 2-Amino-5-oxohexanoate. (2R,5S)-2,5-Diaminohexanoate + H2O + NAD+ <=> 2-Amino-5-oxohexanoate + Ammonia + NADH + H+ (R04687, EC 1.4.1.12). Catalysed by 2,4-diaminopentanoate dehydrogenase: TIB1ST10_11600.
* (2R,5S)-2,5-Diaminohexanoate <=> 2-Amino-5-oxohexanoate. (2R,5S)-2,5-Diaminohexanoate + H2O + NADP+ <=> 2-Amino-5-oxohexanoate + Ammonia + NADPH + H+ (R04688, EC 1.4.1.12). Catalysed by 2,4-diaminopentanoate dehydrogenase: TIB1ST10_11600.
* L-Serine <=> Dehydroalanine. L-Serine <=> Dehydroalanine + H2O (R00590, EC 4.3.1.17). Catalysed by L-serine dehydratase: TIB1ST10_02030.
* L-Serine <=> 5,10-Methylenetetrahydromethanopterin. L-Serine + 5,6,7,8-Tetrahydromethanopterin <=> 5,10-Methylenetetrahydromethanopterin + Glycine + H2O (R09099, EC 2.1.2.1). Catalysed by glycine hydroxymethyltransferase: TIB1ST10_01890.
* Chitobiose <=> N-Acetyl-D-glucosamine. Chitobiose + H2O <=> 2 N-Acetyl-D-glucosamine (R00022, EC 3.2.1.52). Catalysed by beta-N-acetylhexosaminidase: TIB1ST10_08465, TIB1ST10_11000; hexosaminidase: TIB1ST10_00320.
* Uroporphyrinogen I <=> Coproporphyrinogen I. Uroporphyrinogen I <=> Coproporphyrinogen I + 4 CO2 (R04972, EC 4.1.1.37). Catalysed by uroporphyrinogen decarboxylase: TIB1ST10_01580.
* Protoporphyrin <=> Magnesium protoporphyrin. ATP + Protoporphyrin + Magnesium cation + H2O <=> ADP + Orthophosphate + Magnesium protoporphyrin + 2 H+ (R03877, EC 6.6.1.1). Catalysed by magnesium chelatase subunit D: TIB1ST10_00520, TIB1ST10_04070; magnesium chelatase subunit I: TIB1ST10_00515, TIB1ST10_04065.
* Heme <=> Heme O. Heme + H2O + trans,trans-Farnesyl diphosphate <=> Heme O + Diphosphate (R07411, EC 2.5.1.141). Catalysed by heme o synthase: TIB1ST10_08015.
* Heme O <=> Heme A. Heme O + H2O + 2 Acceptor <=> Heme A + 2 Reduced acceptor (R07412, EC 1.17.99.9). Catalysed by heme a synthase: TIB1ST10_03350, TIB1ST10_08005.
* Hydroxyproline <=> L-1-Pyrroline-3-hydroxy-5-carboxylate. Hydroxyproline + NAD+ <=> L-1-Pyrroline-3-hydroxy-5-carboxylate + NADH + H+ (R03291, EC 1.5.1.2). Catalysed by pyrroline-5-carboxylate reductase: TIB1ST10_01640.
* Hydroxyproline <=> L-1-Pyrroline-3-hydroxy-5-carboxylate. Hydroxyproline + NADP+ <=> L-1-Pyrroline-3-hydroxy-5-carboxylate + NADPH + H+ (R03293, EC 1.5.1.2). Catalysed by pyrroline-5-carboxylate reductase: TIB1ST10_01640.
* alpha-D-Ribose 1-phosphate <=> D-Ribose 5-phosphate (R01057, EC 5.4.2.2). Catalysed by phosphoglucomutase: TIB1ST10_05675.
* UMP <=> UTP. UTP + H2O <=> UMP + Diphosphate (R00662, EC 3.6.1.-). Catalysed by nucleoside triphosphate pyrophosphatase: TIB1ST10_08780.
* UMP <=> Uridine. UMP + H2O <=> Uridine + Orthophosphate (R00963, EC 3.1.3.5). Catalysed by 5'-nucleotidase: TIB1ST10_10640; 5'-nucleotidase: TIB1ST10_09955.
* UMP <=> Uracil. UMP + Diphosphate <=> Uracil + 5-Phospho-alpha-D-ribose 1-diphosphate (R00966, EC 2.4.2.9). Catalysed by uracil phosphoribosyltransferase: upp (TIB1ST10_11115); pyrimidine operon attenuation protein / uracil phosphoribosyltransferase: TIB1ST10_05115.
* UMP <=> Uridine. UTP + Uridine <=> UDP + UMP (R00967). Catalysed by uridine kinase: TIB1ST10_08870.
* UMP <=> Uridine. GTP + Uridine <=> GDP + UMP (R00968, EC 2.7.1.48). Catalysed by uridine kinase: TIB1ST10_08870.
* UMP <=> Uridine. ITP + Uridine <=> IDP + UMP (R00970). Catalysed by uridine kinase: TIB1ST10_08870.
* UMP <=> Uridine. dGTP + Uridine <=> dGDP + UMP (R01880). Catalysed by uridine kinase: TIB1ST10_08870.
* UMP <=> Uridine. dTTP + Uridine <=> dTDP + UMP (R02097). Catalysed by uridine kinase: TIB1ST10_08870.
* UMP <=> Uridine. dCTP + Uridine <=> dCDP + UMP (R02327). Catalysed by uridine kinase: TIB1ST10_08870.
* UMP <=> Uridine. dUTP + Uridine <=> dUDP + UMP (R02332). Catalysed by uridine kinase: TIB1ST10_08870.
* Riboflavin <=> FMN. FMN + H2O <=> Riboflavin + Orthophosphate (R00548, EC 3.1.3.102). Catalysed by riboflavin kinase / FMN hydrolase: TIB1ST10_00310.
* Thiamin diphosphate <=> Thiamin monophosphate. Thiamin diphosphate + H2O <=> Thiamin monophosphate + Orthophosphate (R00615, EC 3.6.1.-). Catalysed by ribosome biogenesis GTPase / thiamine phosphate phosphatase: TIB1ST10_06505.
* Thiamin diphosphate <=> Thiamin triphosphate. Thiamin diphosphate + ADP <=> Thiamin triphosphate + AMP (R11319, EC 2.7.4.3). Catalysed by adenylate kinase: TIB1ST10_09400.
* myo-Inositol <=> 2,4,6/3,5-Pentahydroxycyclohexanone. myo-Inositol + NAD+ <=> 2,4,6/3,5-Pentahydroxycyclohexanone + NADH + H+ (R01183, EC 1.1.1.18). Catalysed by myo-inositol 2-dehydrogenase / D-chiro-inositol 1-dehydrogenase: TIB1ST10_02405.
* 2,4,6/3,5-Pentahydroxycyclohexanone <=> 3D-3,5/4-Trihydroxycyclohexane-1,2-dione. 2,4,6/3,5-Pentahydroxycyclohexanone <=> 3D-3,5/4-Trihydroxycyclohexane-1,2-dione + H2O (R02782, EC 4.2.1.44). Catalysed by inosose dehydratase: TIB1ST10_02400.
* 3D-3,5/4-Trihydroxycyclohexane-1,2-dione <=> 5-Deoxy-D-glucuronate. 3D-3,5/4-Trihydroxycyclohexane-1,2-dione + H2O <=> 5-Deoxy-D-glucuronate (R08603, EC 3.7.1.22). Catalysed by 3D-(3,5/4)-trihydroxycyclohexane-1,2-dione acylhydrolase (decyclizing): TIB1ST10_02345.
* 5-Deoxy-D-glucuronate <=> 2-Deoxy-5-keto-D-gluconic acid (R08503, EC 5.3.1.30). Catalysed by 5-deoxy-glucuronate isomerase: TIB1ST10_02340.
* Triacylated phosphatidyl-myo-inositol dimannoside <=> Triacylated phosphatidyl-myo-inositol trimannoside. GDP-D-mannose + Triacylated phosphatidyl-myo-inositol dimannoside <=> GDP + Triacylated phosphatidyl-myo-inositol trimannoside (R11994, EC 2.4.1.-). Catalysed by alpha-1,6-mannosyltransferase: TIB1ST10_09350.
* 2-Polyprenyl-6-methoxy-1,4-benzoquinone <=> 2-Polyprenyl-3-methyl-6-methoxy-1,4-benzoquinone. 2-Polyprenyl-6-methoxy-1,4-benzoquinone + S-Adenosyl-L-methionine <=> 2-Polyprenyl-3-methyl-6-methoxy-1,4-benzoquinone + S-Adenosyl-L-homocysteine (R08774). Catalysed by demethylmenaquinone methyltransferase / 2-methoxy-6-polyprenyl-1,4-benzoquinol methylase: ubiE.
* Links Ubiquinol and Ubiquinone. 2 Ubiquinol + Oxygen + 4 H+ <=> 2 Ubiquinone + 2 H2O + 4 H+ (R11325, EC 7.1.1.7). Catalysed by cytochrome bd ubiquinol oxidase subunit I: TIB1ST10_00885, ubiquinol; cytochrome bd ubiquinol oxidase subunit II: TIB1ST10_00880.
* meso-2,6-Diaminoheptanedioate <=> UDP-N-acetylmuramoyl-L-alanyl-gamma-D-glutamyl-meso-2,6-diaminopimelate. ATP + UDP-N-acetylmuramoyl-L-alanyl-D-glutamate + meso-2,6-Diaminoheptanedioate <=> ADP + Orthophosphate + UDP-N-acetylmuramoyl-L-alanyl-gamma-D-glutamyl-meso-2,6-diaminopimelate (R02788, EC 6.3.2.13). Catalysed by UDP-N-acetylmuramoyl-L-alanyl-D-glutamate--2,6-diaminopimelate ligase: TIB1ST10_03890.
* UDP-N-acetylmuramoyl-L-alanyl-gamma-D-glutamyl-meso-2,6-diaminopimelate <=> UDP-N-acetylmuramoyl-L-alanyl-D-glutamyl-6-carboxy-L-lysyl-D-alanyl-D-alanine. ATP + UDP-N-acetylmuramoyl-L-alanyl-gamma-D-glutamyl-meso-2,6-diaminopimelate + D-Alanyl-D-alanine <=> ADP + Orthophosphate + UDP-N-acetylmuramoyl-L-alanyl-D-glutamyl-6-carboxy-L-lysyl-D-alanyl-D-alanine (R04617, EC 6.3.2.10). Catalysed by UDP-N-acetylmuramoyl-tripeptide--D-alanyl-D-alanine ligase: TIB1ST10_03895.
* UDP-N-acetylmuramoyl-L-alanyl-D-glutamyl-6-carboxy-L-lysyl-D-alanyl-D-alanine <=> Undecaprenyl-diphospho-N-acetylmuramoyl-L-alanyl-D-glutamyl-meso-2,6-diaminopimeloyl-D-alanyl-D-alanine. UDP-N-acetylmuramoyl-L-alanyl-D-glutamyl-6-carboxy-L-lysyl-D-alanyl-D-alanine + di-trans,poly-cis-Undecaprenyl phosphate <=> UMP + Undecaprenyl-diphospho-N-acetylmuramoyl-L-alanyl-D-glutamyl-meso-2,6-diaminopimeloyl-D-alanyl-D-alanine (R05630, EC 2.7.8.13). Catalysed by phospho-N-acetylmuramoyl-pentapeptide-transferase: mraY (TIB1ST10_03900).
* Undecaprenyl-diphospho-N-acetylmuramoyl-L-alanyl-D-glutamyl-meso-2,6-diaminopimeloyl-D-alanyl-D-alanine <=> Undecaprenyl-diphospho-N-acetylmuramoyl-(N-acetylglucosamine)-L-alanyl-D-glutamyl-meso-2,6-diaminopimeloyl-D-alanyl-D-alanine. Undecaprenyl-diphospho-N-acetylmuramoyl-L-alanyl-D-glutamyl-meso-2,6-diaminopimeloyl-D-alanyl-D-alanine + UDP-N-acetyl-alpha-D-glucosamine <=> Undecaprenyl-diphospho-N-acetylmuramoyl-(N-acetylglucosamine)-L-alanyl-D-glutamyl-meso-2,6-diaminopimeloyl-D-alanyl-D-alanine + UDP (R05032, EC 2.4.1.227). Catalysed by UDP-N-acetylglucosamine--N-acetylmuramyl-(pentapeptide) pyrophosphoryl-undecaprenol N-acetylglucosamine transferase: TIB1ST10_03915.
* Sucrose <=> D-Glucose + D-Fructose. Sucrose + H2O <=> D-Fructose + D-Glucose (R00801, EC 3.2.1.20). Catalysed by alpha-glucosidase: TIB1ST10_08380, TIB1ST10_11875.
* Sucrose <=> D-Fructose. Sucrose + Amylose <=> D-Fructose + Amylose (R01823, EC 2.4.1.4). Catalysed by amylosucrase: TIB1ST10_04635.
* UDP-glucose <=> alpha,alpha'-Trehalose 6-phosphate. UDP-glucose + alpha-D-Glucose 6-phosphate <=> UDP + alpha,alpha'-Trehalose 6-phosphate (R02737, EC 2.4.1.15). Catalysed by trehalose 6-phosphate synthase: TIB1ST10_04950.
* alpha,alpha'-Trehalose 6-phosphate <=> alpha,alpha-Trehalose. alpha,alpha'-Trehalose 6-phosphate + H2O <=> alpha,alpha-Trehalose + Orthophosphate (R02778, EC 3.1.3.12). Catalysed by trehalose 6-phosphate phosphatase: TIB1ST10_04955.
* (Indol-3-yl)acetamide <=> Indole-3-acetate. (Indol-3-yl)acetamide + H2O <=> Indole-3-acetate + Ammonia (R03096, EC 3.5.1.4). Catalysed by amidase: TIB1ST10_10440.
* 3-Hydroxyanthranilate <=> Cinnavalininate. 2 3-Hydroxyanthranilate + 4 Oxygen <=> Cinnavalininate + 2 Superoxide + 2 Hydrogen peroxide + 2 H+ (R02670, EC 1.11.1.6). Catalysed by catalase: TIB1ST10_00500.
* Nicotinate D-ribonucleotide <=> Nicotinate. Nicotinate D-ribonucleotide + Diphosphate + ADP + Orthophosphate <=> Nicotinate + 5-Phospho-alpha-D-ribose 1-diphosphate + ATP + H2O + H+ (R01724, EC 6.3.4.21). Catalysed by nicotinate phosphoribosyltransferase: TIB1ST10_08635.
* Nicotinate <=> Nicotinamide. Nicotinamide + H2O <=> Nicotinate + Ammonia (R01268, EC 3.5.1.19). Catalysed by nicotinamidase/pyrazinamidase: TIB1ST10_05105.
* Nicotinate D-ribonucleotide <=> Deamino-NAD+. Deamino-NAD+ + H2O <=> AMP + Nicotinate D-ribonucleotide (R03004, EC 3.6.1.22). Catalysed by NAD+ diphosphatase: TIB1ST10_06775.
* Nicotinate D-ribonucleotide <=> Nicotinate D-ribonucleoside. Nicotinate D-ribonucleotide + H2O <=> Nicotinate D-ribonucleoside + Orthophosphate (R03346, EC 3.1.3.5). Catalysed by 5'-nucleotidase: TIB1ST10_10640; 5'-nucleotidase: TIB1ST10_09955.
* Nicotinate D-ribonucleoside <=> Nicotinate. Nicotinate D-ribonucleoside + Orthophosphate <=> Nicotinate + alpha-D-Ribose 1-phosphate + H+ (R02295, EC 2.4.2.1). Catalysed by purine-nucleoside phosphorylase: TIB1ST10_08855.
* NAD+ <=> NADP+. ATP + NAD+ <=> ADP + NADP+ (R00104, EC 2.7.1.23). Catalysed by NAD+ kinase: ppnK (TIB1ST10_07180).
* NAD+ <=> Nicotinamide. NAD+ + Histone N6-acetyl-L-lysine + H2O <=> Nicotinamide + Histone-L-lysine + O-Acetyl-ADP-ribose + H+ (R10633, EC 2.3.1.286). Catalysed by NAD-dependent protein deacetylase/lipoamidase: TIB1ST10_11050.
* NAD+ <=> Nicotinamide. NAD+ + Protein N6-acetyl-L-lysine + H2O <=> Nicotinamide + Protein lysine + O-Acetyl-ADP-ribose + H+ (R10634, EC 2.3.1.286). Catalysed by NAD-dependent protein deacetylase/lipoamidase: TIB1ST10_11050.
* NAD+ <=> NADP+. NADPH + NAD+ + H+ <=> NADP+ + NADH + H+ (R13176, EC 7.1.1.1). Catalysed by proton-translocating NAD(P)+ transhydrogenase subunit alpha: pntA (TIB1ST10_03235); proton-translocating NAD(P)+ transhydrogenase subunit beta: TIB1ST10_03240.
* dGDP <=> dGTP. dGTP + Pyruvate <=> dGDP + Phosphoenolpyruvate (R01858, EC 2.7.1.40). Catalysed by pyruvate kinase: TIB1ST10_03970.
* dGDP <=> dGMP. ATP + dGMP <=> ADP + dGDP (R02090, EC 2.7.4.8). Catalysed by guanylate kinase: TIB1ST10_06110.
* dCDP <=> dCMP. ATP + dCMP <=> ADP + dCDP (R01665, EC 2.7.4.25). Catalysed by CMP/dCMP kinase: TIB1ST10_06205.
* Links Enzyme N6-(lipoyl)lysine + 4-Methyl-2-oxopentanoate and [Dihydrolipoyllysine-residue (2-methylpropanoyl)transferase] S-(3-methylbutanoyl)dihydrolipoyllysine. 4-Methyl-2-oxopentanoate + Enzyme N6-(lipoyl)lysine <=> [Dihydrolipoyllysine-residue (2-methylpropanoyl)transferase] S-(3-methylbutanoyl)dihydrolipoyllysine + CO2 (R01702, EC 1.2.4.4). Catalysed by 2-oxoisovalerate dehydrogenase E1 component subunit alpha: TIB1ST10_10625; 2-oxoisovalerate dehydrogenase E1 component subunit beta: TIB1ST10_10620.
* L-Alanine <=> Pyruvate. L-Alanine + NAD+ + H2O <=> Pyruvate + Ammonia + NADH + H+ (R00396, EC 1.4.1.1). Catalysed by alanine dehydrogenase: TIB1ST10_11550, TIB1ST10_11590.
* L-Alanine <=> D-Alanine (R00401, EC 5.1.1.1). Catalysed by alanine racemase: TIB1ST10_11645.
* L-Citrulline <=> L-Arginine. L-Arginine + H2O <=> L-Citrulline + Ammonia (R00552, EC 3.5.3.6). Catalysed by arginine deiminase: TIB1ST10_03010.
* 4-Guanidinobutanamide <=> 4-Guanidinobutanoate. 4-Guanidinobutanamide + H2O <=> 4-Guanidinobutanoate + Ammonia (R03180, EC 3.5.1.4). Catalysed by amidase: TIB1ST10_10440.
* 4-Guanidinobutanoate <=> 4-Aminobutanoate. L-Arginine + 4-Aminobutanoate <=> L-Ornithine + 4-Guanidinobutanoate (R01989, EC 2.1.4.1). Catalysed by glycine amidinotransferase: TIB1ST10_03265.
* Indole <=> L-Tryptophan. L-Tryptophan + H2O <=> Indole + Pyruvate + Ammonia (R00673, EC 4.1.99.1). Catalysed by tryptophanase: tnaA (TIB1ST10_05480).
* Indole <=> L-Tryptophan. L-Serine + Indole <=> L-Tryptophan + H2O (R00674, EC 4.2.1.20). Catalysed by tryptophan synthase alpha chain: TIB1ST10_05810; tryptophan synthase beta chain: TIB1ST10_05805.
* Pyridoxamine phosphate <=> Pyridoxamine. ATP + Pyridoxamine <=> ADP + Pyridoxamine phosphate (R02493, EC 2.7.1.35). Catalysed by pyridoxine kinase: TIB1ST10_06285, TIB1ST10_08800.
* D-Gluconic acid <=> 6-Phospho-D-gluconate. ATP + D-Gluconic acid <=> ADP + 6-Phospho-D-gluconate (R01737, EC 2.7.1.12). Catalysed by gluconokinase: TIB1ST10_03825.
* Thiamine <=> 5-(2-Hydroxyethyl)-4-methylthiazole + 4-Amino-5-hydroxymethyl-2-methylpyrimidine. Thiamine + H2O <=> 4-Amino-5-hydroxymethyl-2-methylpyrimidine + 5-(2-Hydroxyethyl)-4-methylthiazole + H+ (R02133, EC 3.5.99.2). Catalysed by thiaminase (transcriptional activator TenA): TIB1ST10_07750.
* 4-Amino-5-aminomethyl-2-methylpyrimidine <=> 4-Amino-5-hydroxymethyl-2-methylpyrimidine. 4-Amino-5-aminomethyl-2-methylpyrimidine + H2O <=> 4-Amino-5-hydroxymethyl-2-methylpyrimidine + Ammonia (R09993, EC 3.5.99.2). Catalysed by thiaminase (transcriptional activator TenA): TIB1ST10_07750.
* Tryptamine <=> Indole-3-acetaldehyde. Tryptamine + H2O + Oxygen <=> Indole-3-acetaldehyde + Ammonia + Hydrogen peroxide (R02173, EC 1.4.3.4). Catalysed by monoamine oxidase: TIB1ST10_01305.
* Thymine <=> Thymidine. Thymidine + Orthophosphate <=> Thymine + 2-Deoxy-D-ribose 1-phosphate (R01570, EC 2.4.2.4). Catalysed by thymidine phosphorylase: TIB1ST10_07040.
* Thymidine <=> dTMP. ATP + Thymidine <=> ADP + dTMP (R01567, EC 2.7.1.21). Catalysed by thymidine kinase: TIB1ST10_05385.
* dTTP <=> dTMP. dTTP + H2O <=> dTMP + Diphosphate (R11323, EC 3.6.1.-). Catalysed by nucleoside triphosphate pyrophosphatase: TIB1ST10_08780.
* Thymidine <=> dTMP. dTMP + H2O <=> Thymidine + Orthophosphate (R01569, EC 3.1.3.5). Catalysed by 5'-nucleotidase: TIB1ST10_10640; 5'-nucleotidase: TIB1ST10_09955.
* 7,8-Diaminononanoate <=> 8-Amino-7-(carboxyamino)nonanoate. 7,8-Diaminononanoate + CO2 <=> 8-Amino-7-(carboxyamino)nonanoate (R12933, EC 6.3.3.3). Catalysed by dethiobiotin synthetase: TIB1ST10_04985.
* Biotin <=> Biotinyl-5'-AMP. ATP + Biotin <=> Diphosphate + Biotinyl-5'-AMP (R01074, EC 6.3.4.15). Catalysed by BirA family transcriptional regulator, biotin operon repressor / biotin---[acetyl-CoA-carboxylase] ligase: TIB1ST10_08760.
* Biotinyl-5'-AMP <=> Holo-[carboxylase]. Biotinyl-5'-AMP + Apo-[carboxylase] <=> AMP + Holo-[carboxylase] (R05145, EC 6.3.4.15). Catalysed by BirA family transcriptional regulator, biotin operon repressor / biotin---[acetyl-CoA-carboxylase] ligase: TIB1ST10_08760.
* ADP-glucose <=> alpha-Maltose 1-phosphate. ADP-glucose + D-Glucose 1-phosphate <=> ADP + alpha-Maltose 1-phosphate (R11530, EC 2.4.1.342). Catalysed by alpha-maltose-1-phosphate synthase: TIB1ST10_03300.
* alpha-Maltose 1-phosphate <=> Amylose. alpha-Maltose 1-phosphate + Amylose(n) <=> Orthophosphate + Amylose(n+2) (R09994, EC 2.4.99.16). Catalysed by starch synthase (maltosyl-transferring): TIB1ST10_05720.
* Starch <=> Dextrin. Starch <=> Dextrin + Maltose (R02112, EC 3.2.1.1, 3.2.1.133). Catalysed by cyclomaltodextrinase / maltogenic alpha-amylase / neopullulanase: TIB1ST10_03055; maltose alpha-D-glucosyltransferase / alpha-amylase: TIB1ST10_05715.
* Cyclomaltodextrin <=> Maltodextrin. Cyclomaltodextrin + H2O <=> Maltodextrin (R03122, EC 3.2.1.54). Catalysed by cyclomaltodextrinase / maltogenic alpha-amylase / neopullulanase: TIB1ST10_03055.
* Maltodextrin <=> Maltose. Maltodextrin + H2O <=> Maltose (R11262, EC 3.2.1.1, 3.2.1.133). Catalysed by cyclomaltodextrinase / maltogenic alpha-amylase / neopullulanase: TIB1ST10_03055; maltose alpha-D-glucosyltransferase / alpha-amylase: TIB1ST10_05715.
* Maltose <=> D-Glucose. Maltose + H2O <=> 2 D-Glucose (R00028, EC 3.2.1.20). Catalysed by alpha-glucosidase: TIB1ST10_08380, TIB1ST10_11875.
* Maltose <=> alpha,alpha-Trehalose (R01557, EC 5.4.99.16). Catalysed by maltose alpha-D-glucosyltransferase / alpha-amylase: TIB1ST10_05715.
* Maltose <=> D-Glucose. Amylose + n D-Glucose <=> n Maltose (R05196, EC 2.4.1.25). Catalysed by 4-alpha-glucanotransferase: TIB1ST10_08645.
* Maltose <=> alpha-Maltose 1-phosphate. ATP + Maltose <=> ADP + alpha-Maltose 1-phosphate (R09945, EC 2.7.1.175). Catalysed by maltokinase: TIB1ST10_05710.
* Tetrahydrobiopterin <=> 7,8-Dihydrobiopterin. Tetrahydrobiopterin + NADP+ <=> 7,8-Dihydrobiopterin + NADPH + H+ (R11765, EC 1.5.1.3). Catalysed by dihydrofolate reductase: TIB1ST10_08585.
* Tyramine <=> 4-Hydroxyphenylacetaldehyde. Tyramine + H2O + Oxygen <=> 4-Hydroxyphenylacetaldehyde + Ammonia + Hydrogen peroxide (R02382, EC 1.4.3.4). Catalysed by monoamine oxidase: TIB1ST10_01305.
* Galactosylceramide <=> GM4. Galactosylceramide + N-Acetylneuraminate <=> GM4 + H2O (R04018, EC 3.2.1.18). Catalysed by sialidase-1: TIB1ST10_03520, TIB1ST10_08010.
* L-Ribulose 5-phosphate <=> L-Ribulose. ATP + L-Ribulose <=> ADP + L-Ribulose 5-phosphate (R02439, EC 2.7.1.16). Catalysed by L-ribulokinase: TIB1ST10_11810.
* Dopamine <=> 3,4-Dihydroxyphenylacetaldehyde. Dopamine + H2O + Oxygen <=> 3,4-Dihydroxyphenylacetaldehyde + Ammonia + Hydrogen peroxide (R04300, EC 1.4.3.4). Catalysed by monoamine oxidase: TIB1ST10_01305.
* 3-Methoxytyramine <=> 3-Methoxy-4-hydroxyphenylacetaldehyde. 3-Methoxytyramine + H2O + Oxygen <=> 3-Methoxy-4-hydroxyphenylacetaldehyde + Hydrogen peroxide + Ammonia (R04890, EC 1.4.3.4). Catalysed by monoamine oxidase: TIB1ST10_01305.
* 5-Oxoproline <=> L-Glutamate. ATP + 5-Oxoproline + 2 H2O <=> ADP + Orthophosphate + L-Glutamate (R00251, EC 3.5.2.9). Catalysed by 5-oxoprolinase (ATP-hydrolysing) subunit A: TIB1ST10_01460.
* D-Tagatose 6-phosphate <=> D-Tagatose 1,6-bisphosphate. D-Tagatose 6-phosphate + ATP <=> D-Tagatose 1,6-bisphosphate + ADP (R03236, EC 2.7.1.11). Catalysed by 6-phosphofructokinase 1: TIB1ST10_11545; 6-phosphofructokinase 2: TIB1ST10_00725; ATP-dependent phosphofructokinase / diphosphate-dependent phosphofructokinase: TIB1ST10_00465.
